A KEGG organism pathway
Organism: Mycolicibacterium wolinskyi str. Jessa 2025
Derived from the reference map by orthology, which does not show that the pathway is active here.
Only part of this genome's gene assignments is listed here.

Reaction sequence 1 (genes listed for only part of it)
(1) Glycine + Lipoylprotein => [Protein]-S8-aminomethyldihydrolipoyllysine + CO2. Reaction R03425.
(2) [Protein]-S8-aminomethyldihydrolipoyllysine + Tetrahydrofolate <=> Dihydrolipoylprotein + 5,10-Methylenetetrahydrofolate + Ammonia (R04125, EC 2.1.2.10). Catalysed by glycine cleavage system T protein (aminomethyltransferase): gcvT (ACOI2T_16385).
(3) Dihydrolipoylprotein => Lipoylprotein. Dihydrolipoylprotein + NAD+ <=> Lipoylprotein + NADH + H+ (R03815, EC 1.8.1.4). Catalysed by dihydrolipoyl dehydrogenase: lpdA (ACOI2T_31410).
(4) From the substrate of step 2: Glycine + Tetrahydrofolate => Ammonia + 5,10-Methylenetetrahydrofolate. Glycine + Tetrahydrofolate + NAD+ <=> 5,10-Methylenetetrahydrofolate + Ammonia + CO2 + NADH + H+ (R01221, EC 1.4.1.27). Catalysed by dihydrolipoyl dehydrogenase: lpdA; glycine cleavage system T protein (aminomethyltransferase): gcvT.

Reaction sequence 2 (genes listed for only part of it)
(1) 3-Phospho-D-glycerate => 3-Phosphonooxypyruvate. Reaction R01513.
(2) 3-Phosphonooxypyruvate => O-Phospho-L-serine. O-Phospho-L-serine + 2-Oxoglutarate <=> 3-Phosphonooxypyruvate + L-Glutamate (R04173, EC 2.6.1.52). Catalysed by phosphoserine aminotransferase: serC (ACOI2T_05710).
(3) O-Phospho-L-serine => L-Serine. O-Phospho-L-serine + H2O <=> L-Serine + Orthophosphate (R00582, EC 3.1.3.3). Catalysed by phosphoserine phosphatase: serB (ACOI2T_24230).

Reaction sequence 3 (genes listed for only part of it)
(1) beta-D-Glucose 6-phosphate => D-Glucono-1,5-lactone 6-phosphate. Reaction R02736 or R10907.
(2) D-Glucono-1,5-lactone 6-phosphate => 6-Phospho-D-gluconate. Reaction R02035.
(3) 6-Phospho-D-gluconate => D-Ribulose 5-phosphate. 6-Phospho-D-gluconate + NADP+ <=> D-Ribulose 5-phosphate + CO2 + NADPH + H+ (R01528, EC 1.1.1.44). Catalysed by 6-phosphogluconate dehydrogenase: gndA (ACOI2T_16115), gnd (ACOI2T_36075). Alternatively: 6-Phospho-D-gluconate + NAD+ <=> D-Ribulose 5-phosphate + CO2 + NADH + H+ (R10221, EC 1.1.1.343). Catalysed by 6-phosphogluconate dehydrogenase: gndA, gnd.

Further reactions
3-Hydroxypropionyl-CoA => Propenoyl-CoA. 3-Hydroxypropionyl-CoA <=> Propenoyl-CoA + H2O (R03045, EC 4.2.1.17). Catalysed by 3-hydroxyacyl-CoA dehydrogenase / enoyl-CoA hydratase / 3-hydroxybutyryl-CoA epimerase: ACOI2T_05510.
(R)-Methylmalonyl-CoA <=> Succinyl-CoA (R00833, EC 5.4.99.2). Catalysed by methylmalonyl-CoA mutase: scpA (ACOI2T_18910), mutA (ACOI2T_18915).
Succinate <=> Fumarate. Quinone + Succinate <=> Hydroquinone + Fumarate (R02164, EC 1.3.5.1). Catalysed by succinate dehydrogenase flavoprotein subunit: frdA (ACOI2T_06070).
Crotonoyl-CoA <=> (S)-3-Hydroxybutanoyl-CoA. (S)-3-Hydroxybutanoyl-CoA <=> Crotonoyl-CoA + H2O (R03026, EC 4.2.1.150, 4.2.1.17). Catalysed by short-chain-enoyl-CoA hydratase: ACOI2T_33550; 3-hydroxyacyl-CoA dehydrogenase / enoyl-CoA hydratase / 3-hydroxybutyryl-CoA epimerase: ACOI2T_05510.
(S)-3-Hydroxybutanoyl-CoA <=> Acetoacetyl-CoA. (S)-3-Hydroxybutanoyl-CoA + NAD+ <=> Acetoacetyl-CoA + NADH + H+ (R01975, EC 1.1.1.35). Catalysed by 3-hydroxyacyl-CoA dehydrogenase / enoyl-CoA hydratase / 3-hydroxybutyryl-CoA epimerase: ACOI2T_05510.
Acetyl-CoA <=> Pyruvate. 2 Reduced ferredoxin + Acetyl-CoA + CO2 + 2 H+ <=> 2 Oxidized ferredoxin + Pyruvate + CoA (R01196, EC 1.2.7.11). Catalysed by 2-oxoglutarate/2-oxoacid ferredoxin oxidoreductase subunit beta: ACOI2T_12215.
Phosphoenolpyruvate => Oxaloacetate. Orthophosphate + Oxaloacetate <=> H2O + Phosphoenolpyruvate + CO2 (R00345, EC 4.1.1.31). Catalysed by phosphoenolpyruvate carboxylase: ppc (ACOI2T_19560).
Succinate <=> Succinyl-CoA. ATP + Succinate + CoA <=> ADP + Orthophosphate + Succinyl-CoA (R00405, EC 6.2.1.5). Catalysed by succinyl-CoA synthetase alpha subunit: sucD (ACOI2T_06715); succinyl-CoA synthetase beta subunit: sucC (ACOI2T_06710).
3-Phospho-D-glyceroyl phosphate <=> D-Glyceraldehyde 3-phosphate. D-Glyceraldehyde 3-phosphate + Orthophosphate + NAD+ <=> 3-Phospho-D-glyceroyl phosphate + NADH + H+ (R01061, EC 1.2.1.12). Catalysed by glyceraldehyde 3-phosphate dehydrogenase (phosphorylating): gap (ACOI2T_19615).
D-Glyceraldehyde 3-phosphate <=> Glycerone phosphate (R01015, EC 5.3.1.1). Catalysed by triosephosphate isomerase (TIM): tpiA (ACOI2T_19605).
D-Fructose 1,6-bisphosphate => D-Fructose 6-phosphate. D-Fructose 1,6-bisphosphate + H2O <=> D-Fructose 6-phosphate + Orthophosphate (R00762, EC 3.1.3.11). Catalysed by fructose-1,6-bisphosphatase II: glpX (ACOI2T_08600).
Succinyl-CoA <=> 2-Oxoglutarate. 2 Reduced ferredoxin + Succinyl-CoA + CO2 + 2 H+ <=> 2 Oxidized ferredoxin + 2-Oxoglutarate + CoA (R01197, EC 1.2.7.11, 1.2.7.3). Catalysed by 2-oxoglutarate/2-oxoacid ferredoxin oxidoreductase subunit beta: ACOI2T_12215.
alpha-D-Glucose => alpha-D-Glucose 6-phosphate. Polyphosphate + alpha-D-Glucose <=> Polyphosphate + alpha-D-Glucose 6-phosphate (R02189, EC 2.7.1.63). Catalysed by polyphosphate glucokinase: ppgK (ACOI2T_21305).
Phosphoenolpyruvate => Pyruvate. ATP + Pyruvate <=> ADP + Phosphoenolpyruvate (R00200, EC 2.7.1.40). Catalysed by pyruvate kinase: pyk (ACOI2T_18475).
Acetyl phosphate <=> Acetyl-CoA. Acetyl-CoA + Orthophosphate <=> CoA + Acetyl phosphate (R00230, EC 2.3.1.8). Catalysed by phosphate acetyltransferase: pta (ACOI2T_31975).
Isocitrate => Glyoxylate. Isocitrate <=> Succinate + Glyoxylate (R00479, EC 4.1.3.1). Catalysed by isocitrate/methylisocitrate lyase: aceA (ACOI2T_15755), aceA (ACOI2T_31385).
Pyruvate => Acetyl-CoA. Pyruvate + CoA + NAD+ <=> Acetyl-CoA + CO2 + NADH + H+ (R00209, EC 1.2.1.104). Catalysed by dihydrolipoyl dehydrogenase: lpdA.
2-Oxoglutarate => Succinyl-CoA. 2-Oxoglutarate + CoA + NAD+ <=> Succinyl-CoA + CO2 + NADH + H+ (R08549, EC 1.2.1.105). Catalysed by dihydrolipoyl dehydrogenase: lpdA.
Formamide => Formate + Ammonia. Formamide + H2O <=> Formate + Ammonia (R00524, EC 3.5.1.49). Catalysed by formamidase: fmdA (ACOI2T_13125).

Other genes on the map
prpB (ACOI2T_11735): methylisocitrate lyase [K03417; EC 4.1.3.30]

The pathway described above: Carbon metabolism - Mycolicibacterium wolinskyi str. Jessa 2025
KEGG pathway mwj01200
Class: Pathway map

Modules complete in this genome
Citrate cycle, second carbon oxidation, 2-oxoglutarate => oxaloacetate (M00011)
Phosphate acetyltransferase-acetate kinase pathway, acetyl-CoA => acetate (M00579)
Methylcitrate cycle (M00982)
